AGORA2 Salmonella enterica subsp enterica serovar Typhimurium str D23580, a genome-scale metabolic model of Salmonella enterica subsp enterica serovar Typhimurium str D23580: subsystems with one or two reactions

- 2-Chloro-cis,cis-muconate + H+ <=> Hydrochloric Acid + trans-4-Carboxymethylenebut-2-en-4-olide in the cytosol. 2-chloro-2,5-dihydro-5-oxofuran-2-acetate lyase (decyclizing), encoded by WP_001129708.1.
- 2-Chloro-2,5-dihydro-5-oxofuran-2-acetate <=> 3-Chloro-cis,cis-muconate + H+ in the cytosol. (2R)-2-chloro-2,5-dihydro-5-oxofuran-2-acetate lyase (ring-opening), encoded by WP_001129708.1.
Subsystem: Chlorocyclohexane and chlorobenzene degradation

- (Hydroxymethylphenyl)succinyl-CoA + NAD+ <=> Benzoylsuccinyl-CoA + H+ + NADH in the cytosol. (3S)-3-Hydroxyacyl-CoA:NAD+ oxidoreductase, encoded by STMMW_RS12445 or STMMW_RS20495.
- 4-Methylmuconolactone <=> 3-Methylmuconolactone in the cytosol. 4-Carboxymethyl-4-methylbut-2-en-1,4-olide methylmutase, encoded by WP_000098735.1.
Subsystem: Toluene degradation

- 3-hydroxypropanoyl-CoA(4-) <=> H2O + acryloyl-CoA(4-) in the cytosol. 3-Hydroxypropionyl-CoA hydro-lyase, encoded by (STMMW_RS20495 or STMMW_RS12445) or (WP_001069113.1 or STMMW_RS09625).
Subsystem: Carbon fixation pathways in prokaryotes

- 8-[(1R,2R)-3-Oxo-2-{(Z)-pent-2-enyl}cyclopentyl]octanoate + NADP+ <=> 9(S),13(S)-12-Oxo-PDA + H+ + NADPH in the cytosol. 8-[(1R,2R)-3-oxo-2-{(Z)-pent-2-enyl}cyclopentyl]octanoate:NADP+ 4-oxidoreductase, encoded by WP_000814362.1.
Subsystem: alpha-Linolenic acid metabolism

- 2-Aminobut-2-enoate + H2O <=> 2-Oxobutanoate + Ammonium in the cytosol. 2-Aminobut-2-enoate aminohydrolase (spontaneous), encoded by STMMW_RS09960.
Subsystem: Glycine, serine and threonine metabolism

- (2-Aminoethyl)phosphonate + Pyruvate => L-alanine + Phosphonoacetaldehyde in the cytosol. 2 aminoethylphosphonate pyruvate transaminase (EC 2.6.1.37), encoded by STMMW_RS02505.
Subsystem: Phosphonate and phosphinate metabolism

- Biuret + H2O <=> Allophanate + Ammonium in the cytosol. biuret amidohydrolase, encoded by STMMW_RS17620 or WP_000114987.1.
- Biuret + H2O + H+ <=> CO2 + Ammonium + Urea in the cytosol. Biuret amidohydrolase, encoded by STMMW_RS17620 or WP_000114987.1.
Subsystem: Atrazine degradation

- Benzamide [extracellular space] <=> Benzamide [periplasm]. Benzamide diffusion extracellular to periplasm, no gene assigned.
Subsystem: Transport, extracellular

- cis-1,2-dihydroxycyclohexa-3,5-diene-1-carboxylate + NAD+ => Catechol + CO2 + H+ + NADH in the cytosol. 1,2-dihydrodihydroxybenzoate dehydrogenase (EC 1.3.1.25), encoded by WP_000145522.1.
- 4-Carboxy-2-hydroxymuconate semialdehyde + H2O <=> 4-Carboxy-2-oxo-4-pentenoate + Formate + H+ in the cytosol. 4-Carboxy-2-hydroxymuconate semialdehyde Hydrolase, encoded by WP_001098914.1 or STMMW_RS10630.
Subsystem: Benzoate degradation

- (3S)-Citryl-CoA <=> Acetyl-CoA + H+ + Oxaloacetate in the cytosol. (3S)-citryl-CoA oxaloacetate-lyase (acetyl-CoA-forming), encoded by STMMW_RS06200 or WP_000478660.1.
Subsystem: C5-branched dibasic acid metabolism

- 2 Ferrocytochrome C + Hydrogen peroxide + 2 H+ => 2 Ferricytochrome c + 2 H2O in the cytosol. Cytochrome c peroxidase (EC 1.11.1.5), encoded by WP_000724476.1.
- H2O + Diphosphate => H+ + 2 phosphate in the cytosol. Inorganic Diphosphatase (EC 3.6.1.1), encoded by (WP_000055079.1 or STMMW_RS22680) or WP_001231952.1.
Subsystem: Oxidative phosphorylation

- H2O + Isochorismate => 2,3-Dihydro-2,3-dihydroxybenzoate + Pyruvate in the cytosol. isochorismatase (EC 3.3.2.1), encoded by STMMW_RS03310 or WP_001007166.1.
- 2,3-Dihydro-2,3-dihydroxybenzoate + NAD+ <=> 2,3-Dihydroxybenzoate + H+ + NADH in the cytosol. 2,3-dihydro-2,3-dihydroxybenzoate dehydrogenase (EC 1.3.1.28), encoded by STMMW_RS03315.
Subsystem: Biosynthesis of siderophore group nonribosomal peptides

- 2,6-Dihydroxypseudooxynicotine + H2O <=> 2,6-Dihydroxypyridine + 4-Methylaminobutyrate + H+ in the cytosol. 2,6-dihydroxypseudooxynicotine hydrolase, encoded by STMMW_RS10630 or WP_001098914.1.
- 2,3-Dimethylmalate <=> Propionate + Pyruvate in the cytosol. 2,3-Dimethylmalate pyruvate-lyase, encoded by WP_000640013.1.
Subsystem: Nicotine degradation

- L-Glutamyl-tRNA(Glu) + H+ + NADPH => L-Glutamate 1-semialdehyde + NADP+ + tRNA (Glu) in the cytosol. glutamyl-tRNA reductase (EC 1.2.1.70), encoded by STMMW_RS09125 or WP_000173208.1.
- ATP + L-glutamate + tRNA (Glu) => AMP + L-Glutamyl-tRNA(Glu) + Diphosphate in the cytosol. Glutamyl-tRNA synthetase (EC 6.1.1.17), encoded by STMMW_RS12590.
Subsystem: tRNA Charging

- Mercury + NADP+ <=> H+ + Hg2+ + NADPH in the cytosol. Hg:NADP+ oxidoreductase, encoded by STMMW_RS10755.
Subsystem: Inorganic ion metabolism

- 2-Hydroxy-6-oxo-7-methylocta-2,4-dienoate + H2O <=> H+ + Isobutyrate, 2-Methylpropanoate + 2-Oxopent-4-enoate in the cytosol. 2-Hydroxy-6-oxo-7-methylocta-2,4-dienoate acylhydrolase, encoded by WP_001098914.1 or STMMW_RS10630.
- Acetate + H+ + 2-Oxopent-4-enoate <=> 2-Hydroxy-6-oxo-hept-2,4-dienoate + H2O in the cytosol. 2-hydroxymuconic semi-aldehyde (m-xylene), encoded by WP_001098914.1 or STMMW_RS10630.
Subsystem: Xylene degradation

- 5(S)-HPETE(1-) + 2 Reduced glutathione => 5(S)-HETE + Oxidized glutathione + H2O in the cytosol. Glutathione Peroxidase (EC 1.11.1.9), encoded by WP_001181565.1 or STMMW_RS06955.
Subsystem: Arachidonic acid metabolism

- Protein serine <=> [Protein]-D-serine in the cytosol. [Protein]-L-serine epimerase, encoded by STMMW_RS21240 or WP_000201805.1.
- ATP + Protein histidine => ADP + H+ + Protein N-pros-phosphohistidine in the cytosol. ATP:protein-L-histidine N(pi)-phosphotransferase, encoded by STMMW_RS16785 or WP_000095689.1 or STMMW_RS12185.
Subsystem: Histone phosphorylation

- cis-2-Methyl-5-isopropylhexa-2,5-dienal + H2O + NAD+ <=> cis-2-Methyl-5-isopropylhexa-2,5-dienoic acid + 2 H+ + NADH in the cytosol. cis-2-Methyl-5-isopropylhexa-2,5-dienal dehydrogenase, encoded by STMMW_RS18280 or WP_001289141.1 or WP_000799940.1.
- H2O + NAD+ + trans-2-Methyl-5-isopropylhexa-2,5-dienal <=> 2 H+ + NADH + trans-2-Methyl-5-isopropylhexa-2,5-dienoic acid in the cytosol. trans-2-Methyl-5-isopropylhexa-2,5-dienal dehydrogenase, encoded by WP_001289141.1 or WP_000799940.1 or STMMW_RS18280.
Subsystem: Limonene and pinene degradation

- N-methylputrescinium(2+) + O2 => 1-methylpyrrolinium + Hydrogen peroxide + Ammonium in the cytosol. N-Methylputrescine:Oxygen Oxidoreductase (Deaminating) (EC 1.4.3.6), encoded by WP_001094307.1.
Subsystem: Alkaloid synthesis

- 2-Methylnaphthalene + Fumarate => Naphthyl-2-methyl-succinic acid in the cytosol. Spore photoproduct lyase (EC 4.1.99.-), encoded by WP_001076978.1.
- Naphthyl-2-methyl-succinic acid + Succinyl-CoA <=> Naphthyl-2-methyl-succinyl-CoA + Succinate in the cytosol. Acetyl-CoA:acetoacetyl-CoA transferase, alpha subunit (EC 2.8.3.8) (EC 2.8.3.-), encoded by STMMW_RS07035 and STMMW_RS07035.
Subsystem: Naphthalene degradation

- 3-oxopropanoate <=> H2O + Propynoate in the cytosol. 3-Oxopropanoate hydro-lyase, encoded by WP_001541906.1.
Subsystem: Chloroalkane and chloroalkene degradation

- Ornithine <=> D-ornithinium(1+) in the cytosol. Ornithine racemase, encoded by STMMW_RS20495 or STMMW_RS12445.
Subsystem: D-Arginine and D-ornithine metabolism

- ATP + CoA + H+ + oxalate(2-) <=> AMP + oxalyl-CoA + Diphosphate in the cytosol. Oxalate:CoA ligase (AMP-forming) (EC 6.2.1.8), encoded by STMMW_RS10660.
Subsystem: Oxalate metabolism

- (Z)-Phenylacetaldehyde oxime <=> Benzyl cyanide + H2O in the cytosol. (Z)-phenylacetaldehyde-oxime hydro-lyase, encoded by STMMW_RS21825 or STMMW_RS09250.
Subsystem: Cyanoamino acid metabolism

- H2O + Phosphonoacetaldehyde => Acetaldehyde + phosphate in the cytosol. phosphonoacetaldehyde hydrolase (EC 3.11.1.1), encoded by STMMW_RS02510 or WP_001526311.1.
Subsystem: Aminophosphonate metabolism

- H2O + pantetheine => cysteaminium + (R)-Pantothenate in the cytosol. (R)-Pantetheine Amidohydrolase (EC 3.5.1.92), encoded by WP_000368454.1 or STMMW_RS06785.
- N-[(R)-pantothenoyl]-L-cysteinate + ATP <=> N-((R)-4-Phosphopantothenoyl)-L-cysteine + ADP + H+ in the cytosol. ATP:Pantothenate 4-Phosphotransferase (EC 2.7.1.33), encoded by STMMW_RS21280.
Subsystem: CoA catabolism

- ATP + Lipoate <=> lipoyl-AMP(1-) + Diphosphate in the cytosol. RE1944 (EC 2.3.1.65), encoded by STMMW_RS23500 or STMMW_RS23505.
Subsystem: Lipoate metabolism

- H2O + 1-phosphatidyl-1D-myo-inositol 3-phosphate(3-) <=> 1-phosphatidyl-1D-myo-inositol(1-) + phosphate in the cytosol. RE3270C, encoded by WP_000106848.1.
Subsystem: Phosphatidylinositol phosphate metabolism

- H2O + Sedoheptulose 1,7-bisphosphate => phosphate + Sedoheptulose 7-phosphate in the cytosol. Sedoheptulose 1,7-bisphosphate 1-phosphohydrolase, encoded by STMMW_RS10860.
Subsystem: Carbon fixation in photosynthetic organisms

- S-Adenosyl-L-methionine + Phospholipid olefinic fatty acid <=> S-Adenosyl-L-homocysteine + H+ + Phospholipid methylene fatty acid in the cytosol. S-Adenosyl-L-methionine:unsaturated-phospholipid methyltransferase, encoded by STMMW_RS20435.
Subsystem: Isoquinoline alkaloid biosynthesis

- NAD+ + 5beta-cholestane-3alpha,7alpha,26-triol <=> H+ + NADH + 3alpha,7alpha-dihydroxy-5beta-cholestan-26-al in the cytosol. Alcohol Dehydrogenase Bile Acid Biosynthesis, encoded by STMMW_RS08055 or STMMW_RS08990 or WP_001058724.1 or WP_000864924.1 or STMMW_RS23035 or WP_000152563.1.
Subsystem: Bile acid synthesis